One subsystem of AGORA2 Lactobacillus salivarius CECT 5713, a genome-scale metabolic model of Lactobacillus salivarius CECT 5713, version 2.01: 7 reactions.
Reactions are grouped by the subsystem they have in other AGORA2 strains.

1. Ferrochelatase, Cytosol
   Fe2+ + Protoporphyrin -> 2 H+ + Protoheme  (cytoplasm)

2. glutamate-1-semialdehyde aminotransferase, EC 5.4.3.8
   L-Glutamate 1-semialdehyde <-> 5-Amino-4-oxopentanoate  (cytoplasm)

3. Porphobilinogen Synthase, EC 4.2.1.24
   2 5-Amino-4-oxopentanoate -> 2 H2O + H+ + Porphobilinogen  (cytoplasm)

4. Hydroxymethylbilane Synthase, EC 2.5.1.61, 4.3.1.8
   H2O + 4 Porphobilinogen -> Hydroxymethylbilane + 4 Ammonium  (cytoplasm)

5. Uroporphyrinogen-Iii Synthase, EC 4.2.1.75
   Hydroxymethylbilane -> H2O + Uroporphyrinogen III  (cytoplasm)

6. Uroporphyrinogen Decarboxylase (Uroporphyrinogen Iii), EC 4.1.1.37
   4 H+ + Uroporphyrinogen III -> 4 CO2 + Coproporphyrinogen III  (cytoplasm)

7. Coproporphyrinogen Oxidase (O2 Required), EC 1.3.3.3
   Coproporphyrinogen III + 2 H+ + O2 -> 2 CO2 + 2 H2O + Protoporphyrinogen IX  (cytoplasm)

Subsystem: Heme synthesis